Citric acid cycle in Homo sapiens
Subsystem of Recon3D (draeger-lab/ModelPolisher), a genome-scale metabolic model of Homo sapiens. It holds 20 reactions and 28 genes.

1. ATP-Citrate Lyase, EC 2.3.3.8
   ATP + CoA + Citrate -> ADP + Orthophosphate + Acetyl Coenzyme A + Oxaloacetate  (cytosol)
   Genes: ACLY or ACLY
   Evidence: PMID 2295639
   Note: ATP dependent citrate lyase.  Reaction is reversible in KEGG (new EC 2.3.3.8) NCD

2. Malate Dehydrogenase, EC 1.1.1.37
   NAD+ + (S)-Malate <-> H+ + NADH + Oxaloacetate  (cytosol)
   Genes: MDH1B or MDH1
   Evidence: PMID 15565635, 9933076

3. Isocitrate Dehydrogenase (NADP+), EC 1.1.1.42
   NADP+ + Isocitric Acid -> 2-Oxoglutarate + CO2 + NADPH  (peroxisome)
   Genes: IDH1
   Evidence: PMID 10521434
   Note: Strathern indicates this reaction as irreversible. It may be reversible. Location is the peroxisomal matrix (MIPS). IF

4. Succinate Dehydrogenase, EC 1.3.99.1
   FAD + Succinate <-> FADH2 + Fumarate  (mitochondrion)
   Genes: SDHA and SDHD and SDHC and SDHB
   Evidence: PMID 6945861
   Note: NCD. Biochemical, Genetic

5. Fumarase, Mitochondrial, EC 4.2.1.2
   H2O + Fumarate <-> (S)-Malate  (mitochondrion)
   Genes: FH
   Evidence: PMID 16774737, 17111171, 17111172
   Note: IF. Biochemical

6. Malate Dehydrogenase, Mitochondrial, EC 1.1.1.37
   NAD+ + (S)-Malate <-> H+ + NADH + Oxaloacetate  (mitochondrion)
   Genes: MDH2 or MDH1
   Evidence: PMID 15565635, 9933076
   Note: IF. Biochemical

7. Citrate Synthase, EC 2.3.3.1, 2.3.3.16, 2.3.3.3
   H2O + Acetyl Coenzyme A + Oxaloacetate -> H+ + CoA + Citrate  (mitochondrion)
   Genes: CS or CS
   Evidence: PMID 16006620, 9933076
   Note: IF old EC number (4.1.3.7) is obsolete -- transferred to 2.3.3.1 NCD. Biochemical

8. Aconitate Hydratase, EC 4.2.1.3
   Citrate <-> Isocitric Acid  (mitochondrion)
   Genes: ACO2 or ACO1
   Evidence: PMID 10419470, 17244191, 17244192
   Note: IF. Biochemical

9. Isocitrate Dehydrogenase (NAD+), EC 1.1.1.41
   NAD+ + Isocitric Acid -> 2-Oxoglutarate + NADH + CO2  (mitochondrion)
   Genes: (IDH3G and IDH3B and IDH3A) or (IDH3B and IDH3G and IDH3A) or (IDH3B and IDH3G and IDH3A) or (IDH3B and IDH3G and IDH3A) or (IDH3G and IDH3A and IDH3B) or (IDH3G and IDH3A and IDH3B)
   Evidence: PMID 10601238, 14555658
   Note: The reaction may be reversible. Strathern shows the reactions as irreversible. IF. Biochemical, Genetic

10. 2-Oxoglutarate Dehydrogenase, EC 1.2.1.52, 1.2.4.2, 1.8.1.4
   2-Oxoglutarate + NAD+ + CoA -> NADH + CO2 + Succinyl Coenzyme A  (mitochondrion)
   Genes: (OGDH and DLD and PDHX and DLST) or (OGDH and DLD and PDHX and DLST)
   Evidence: PMID 1542694
   Note: EC taken from Ligand TV. Genetic

11. Succinate- Coenzyme A Ligase (GDP-Forming), EC 6.2.1.4
   CoA + GTP + Succinate <-> Orthophosphate + GDP + Succinyl Coenzyme A  (mitochondrion)
   Genes: SUCLG1 and SUCLG2
   Evidence: PMID 9765291

12. Succinate- Coenzyme A Ligase (ADP-Forming), EC 6.2.1.5
   CoA + ATP + Succinate <-> ADP + Orthophosphate + Succinyl Coenzyme A  (mitochondrion)
   Genes: SUCLG1 and SUCLA2
   Evidence: PMID 9765291
   Note: MIPS: cofactor ATP IF changed EC from 6.2.1.4 to 6.2.1.5 - NCD

13. Isocitrate Dehydrogenase (NADP+), EC 1.1.1.42
   NADP+ + Isocitric Acid <-> NADPH + 2-Oxoglutarate + CO2  (mitochondrion)
   Genes: IDH2
   Evidence: PMID 12234803, 8187868
   Note: The reaction may be reversible. Strathern shows the reaction as irreversible. IF

14. L-Alanine:2-Oxoglutarate Aminotransferase, EC 2.6.1.2
   2-Oxoglutarate + L-Alanine <-> L-Glutamate + Pyruvate  (mitochondrion)
   Genes: GPT2 or GPT
   Evidence: PMID 15663181, 2088925, 454616

15. Succinate:Ubiquinone Oxidoreductase, EC 1.3.5.1
   Ubiquinone-10 + Succinate -> Ubiquinol-10 + Fumarate  (mitochondrion)
   Genes: SDHA and SDHB and SDHC and SDHD
   Evidence: PMID 2843227

16. Malate Dehydrogenase, Peroxisomal
   NAD+ + (S)-Malate <-> H+ + NADH + Oxaloacetate  (peroxisome)
   Evidence: PMID 17173541
   Note: added during gap filling. Assumption that such a reaction can exist. Mamalian peroxisome do not contain malate dehydrogenase.

17. Aconitase, EC 4.2.1.3
   Citrate <-> Isocitric Acid  (cytosol)
   Genes: IREB2 or ACO1
   Evidence: PMID 10419470, 17244191, 17244192
   Note: SMP. Biochemical

18. Isocitrate Dehydrogenase (NADP), EC 1.1.1.42
   NADP+ + Isocitric Acid -> NADPH + 2-Oxoglutarate + CO2  (cytosol)
   Genes: IDH1
   Evidence: PMID 10521434
   Note: Two reactions (ICDH1 and ICDH2) for isocitrate dehydrogenase

19. Fumarase, EC 4.2.1.2
   H2O + Fumarate <-> (S)-Malate  (cytosol)
   Genes: FH

20. Citrate Lyase, EC 4.1.3.6
   Citrate -> Acetate + Oxaloacetate  (cytosol)
   Genes: CLYBL or CLYBL
   Evidence: PMID 11741334

Genes: ACLY, ACO2, ACO1, OGDH, DLD, PDHX, DLST, CS, FH, IDH3G, IDH3B, IDH3A, IDH1, IDH2, MDH2, MDH1, SDHA, SDHD, SDHC, SDHB, SUCLG1, SUCLG2, SUCLA2, GPT2, GPT, IREB2, CLYBL, MDH1B